Model Exported from COBRA Toolbox (emilpaulitz/PCM): Lysine biosynthesis
Organism: an organism or community that the file does not name
8 reactions and 13 genes.

- Adenosine 5-triphosphate + Aspartate => Adenosine 5-diphosphate + Aspartyl-4-phosphate in the chloroplast. ATP:L-aspartate 4-phosphotransferase (EC 2.7.2.4), encoded by LOC4334794 or LOC4342980 or LOC4345328 or LOC4346642 or lcl_NC_029256.1_prot_XP_015650977.1_5398 or lcl_NC_029258.1_prot_XP_015633062.1_5069 or lcl_NC_029262.1_prot_XP_015648002.1_1235 or lcl_NC_029262.1_prot_XP_015648003.1_1234.
- Nicotinamide adenine dinucleotide phosphate + Orthophosphate + Aspartate 4-semialdehyde <=> Nicotinamide adenine dinucleotide phosphate - reduced + H+, proton + Aspartyl-4-phosphate in the chloroplast. L-Aspartate-4-semialdehyde:NADP+ oxidoreductase (phosphorylating) (EC 1.2.1.11), no gene assigned.
- Nicotinamide adenine dinucleotide + Homoserine <=> Nicotinamide adenine dinucleotide - reduced + H+, proton + Aspartate 4-semialdehyde in the chloroplast. L-Homoserine:NAD+ oxidoreductase (EC 1.1.1.3), encoded by LOC4345328.
- Nicotinamide adenine dinucleotide phosphate + Homoserine <=> Nicotinamide adenine dinucleotide phosphate - reduced + H+, proton + Aspartate 4-semialdehyde in the chloroplast. L-homoserine:NADP+ oxidoreductase (EC 1.1.1.3), encoded by LOC4345328.
- H2O, water + Nicotinamide adenine dinucleotide + 2,3,4,5-Tetrahydrodipicolinate <=> Nicotinamide adenine dinucleotide - reduced + H+, proton + (2S,4S)-4-Hydroxy-2,3,4,5-tetrahydrodipicolinate in the chloroplast. 2,3,4,5-tetrahydrodipicolinate:NAD+ 4-oxidoreductase (EC 1.17.1.8), encoded by LOC4329224 or LOC4332231.
- H2O, water + Nicotinamide adenine dinucleotide phosphate + 2,3,4,5-Tetrahydrodipicolinate <=> Nicotinamide adenine dinucleotide phosphate - reduced + H+, proton + (2S,4S)-4-Hydroxy-2,3,4,5-tetrahydrodipicolinate in the chloroplast. 2,3,4,5-tetrahydrodipicolinate:NADP+ 4-oxidoreductase (EC 1.17.1.8), encoded by LOC4329224 or LOC4332231.
- alpha-Ketoglutarate, 2-Oxoglutarate + Diaminopimelate <=> H2O, water + Glutamate + H+, proton + 2,3,4,5-Tetrahydrodipicolinate in the chloroplast. LL-2,6-diaminoheptanedioate:2-oxoglutarate aminotransferase (EC 2.6.1.83), encoded by LOC4332563 or lcl_NC_029258.1_prot_XP_015631441.1_1973.
- Diaminopimelate <=> meso-Diaminopimelate in the chloroplast. LL-2,6-Diaminoheptanedioate 2-epimerase (EC 5.1.1.7), encoded by LOC4352558.

Genes: LOC4334794, LOC4342980, LOC4345328, LOC4346642, lcl_NC_029256.1_prot_XP_015650977.1_5398, lcl_NC_029258.1_prot_XP_015633062.1_5069, lcl_NC_029262.1_prot_XP_015648002.1_1235, lcl_NC_029262.1_prot_XP_015648003.1_1234, LOC4352558, LOC4329224, LOC4332231, LOC4332563, lcl_NC_029258.1_prot_XP_015631441.1_1973